BU (cumbof/muODE): glycolysis IV (plant cytosol)
Organism: an organism or community that the file does not name
37 reactions and 13 genes.

1. 2-phospho-D-glycerate hydro-lyase (phosphoenolpyruvate-forming) (rxn00459_c0), EC 4.2.1.11
   2-Phospho-D-glycerate ⇌ H2O + Phosphoenolpyruvate  (cytosol)
   Genes: CP102263_1_2128 or CP102263_1_3385

2. ATP:pyruvate 2-O-phosphotransferase (rxn00148_c0), EC 2.7.1.40
   H+ + ADP + Phosphoenolpyruvate → Pyruvate + ATP  (cytosol)
   Genes: CP102263_1_765

3. GTP:pyruvate 2-O-phosphotransferase (rxn00304_c0), EC 2.7.1.40
   H+ + Phosphoenolpyruvate + GDP → Pyruvate + GTP  (cytosol)
   Genes: CP102263_1_765

4. CTP:pyruvate 2-O-phosphotransferase (rxn00411_c0), EC 2.7.1.40
   H+ + Phosphoenolpyruvate + CDP → Pyruvate + CTP  (cytosol)
   Genes: CP102263_1_765

5. CTP:D-fructose-6-phosphate 1-phosphotransferase (rxn00554_c0), EC 2.7.1.11
   CTP + D-fructose-6-phosphate → H+ + CDP + D-fructose-1,6-bisphosphate  (cytosol)
   Genes: CP102263_1_1115 or CP102263_1_3736

6. D-fructose-1,6-bisphosphate D-glyceraldehyde-3-phosphate-lyase (glycerone-phosphate-forming) (rxn00786_c0), EC 4.1.2.13
   D-fructose-1,6-bisphosphate ⇌ Glycerone-phosphate + Glyceraldehyde3-phosphate  (cytosol)
   Genes: CP102263_1_2142

7. D-glyceraldehyde-3-phosphate aldose-ketose-isomerase (rxn00747_c0), EC 5.3.1.1
   Glyceraldehyde3-phosphate ⇌ Glycerone-phosphate  (cytosol)
   Genes: CP102263_1_160

8. Sedoheptulose 1,7-bisphosphate D-glyceraldehyde-3-phosphate-lyase (rxn01334_c0), EC 4.1.2.13
   Sedoheptulose 1,7-bisphosphate ⇌ Glycerone-phosphate + D-Erythrose4-phosphate  (cytosol)
   Genes: CP102263_1_2142

9. D-Fructose 1-phosphate D-glyceraldehyde-3-phosphate-lyase (rxn01870_c0), EC 4.1.2.13
   D-fructose-1-phosphate ⇌ Glycerone-phosphate + D-Glyceraldehyde  (cytosol)
   Genes: CP102263_1_2142

10. beta-D-fructose-1,6-bisphosphate D-glyceraldehyde-3-phosphate-lyase (glycerone-phosphate-forming) (rxn15116_c0), EC 4.1.2.13
   1,6-di-O-phosphonato-beta-D-fructofuranose ⇌ Glycerone-phosphate + Glyceraldehyde3-phosphate  (cytosol)
   Genes: CP102263_1_2142

11. D-glyceraldehyde 3-phosphate:NADP+ oxidoreductase (rxn00779_c0), EC 1.2.1.9
   H2O + NADP + Glyceraldehyde3-phosphate → 2 H+ + NADPH + 3-Phosphoglycerate  (cytosol)

12. ATP:3-phospho-D-glycerate 1-phosphotransferase (rxn01100_c0), EC 2.7.2.3
   ATP + 3-Phosphoglycerate ⇌ ADP + 1,3-Bisphospho-D-glycerate  (cytosol)
   Genes: CP102263_1_1991

13. D-Glyceraldehyde-3-phosphate:NAD+ oxidoreductase(phosphorylating) (rxn00781_c0), EC 1.2.1.12
   Phosphate + NAD + Glyceraldehyde3-phosphate ⇌ H+ + NADH + 1,3-Bisphospho-D-glycerate  (cytosol)
   Genes: CP102263_1_1735

14. 2-Phospho-D-glycerate 2,3-phosphomutase (rxn01106_c0), EC 5.4.2.12
   2-Phospho-D-glycerate ⇌ 3-Phosphoglycerate  (cytosol)
   Genes: CP102263_1_1387 or CP102263_1_3184 or CP102263_1_628

15. CTP:Sedoheptulose 7-phosphate 1-phosphotransferase (rxn01346_c0), EC 2.7.1.11
   CTP + Sedoheptulose7-phosphate → H+ + CDP + Sedoheptulose 1,7-bisphosphate  (cytosol)
   Genes: CP102263_1_1115 or CP102263_1_3736

16. CTP:D-Tagatose 6-phosphate 1-phosphotransferase (rxn02315_c0), EC 2.7.1.11
   CTP + D-Tagatose 6-phosphate → H+ + CDP + D-Tagatose 1,6-biphosphate  (cytosol)
   Genes: CP102263_1_1115 or CP102263_1_3736

17. CTP:D-fructose-6-phosphate 1-phosphotransferase (rxn15063_c0), EC 2.7.1.11
   CTP + 6-O-phosphonato-beta-D-fructofuranose → H+ + CDP + 1,6-di-O-phosphonato-beta-D-fructofuranose  (cytosol)
   Genes: CP102263_1_1115 or CP102263_1_3736

18. UTP:pyruvate 2-O-phosphotransferase (rxn00460_c0), EC 2.7.1.40
   H+ + UDP + Phosphoenolpyruvate → Pyruvate + UTP  (cytosol)
   Genes: CP102263_1_765

19. UTP:D-fructose-6-phosphate 1-phosphotransferase (rxn00556_c0), EC 2.7.1.11
   UTP + D-fructose-6-phosphate → H+ + UDP + D-fructose-1,6-bisphosphate  (cytosol)
   Genes: CP102263_1_1115 or CP102263_1_3736

20. UTP:Sedoheptulose 7-phosphate 1-phosphotransferase (rxn01347_c0), EC 2.7.1.11
   UTP + Sedoheptulose7-phosphate → H+ + UDP + Sedoheptulose 1,7-bisphosphate  (cytosol)
   Genes: CP102263_1_1115 or CP102263_1_3736

21. UTP:D-Tagatose 6-phosphate 1-phosphotransferase (rxn02316_c0), EC 2.7.1.11
   UTP + D-Tagatose 6-phosphate → H+ + UDP + D-Tagatose 1,6-biphosphate  (cytosol)
   Genes: CP102263_1_1115 or CP102263_1_3736

22. UTP:D-fructose-6-phosphate 1-phosphotransferase (rxn15065_c0), EC 2.7.1.11
   UTP + 6-O-phosphonato-beta-D-fructofuranose → H+ + UDP + 1,6-di-O-phosphonato-beta-D-fructofuranose  (cytosol)
   Genes: CP102263_1_1115 or CP102263_1_3736

23. ITP:pyruvate 2-O-phosphotransferase (rxn00517_c0), EC 2.7.1.40
   H+ + Phosphoenolpyruvate + IDP → Pyruvate + ITP  (cytosol)
   Genes: CP102263_1_765

24. ITP:D-fructose-6-phosphate 1-phosphotransferase (rxn00557_c0), EC 2.7.1.11
   ITP + D-fructose-6-phosphate → H+ + IDP + D-fructose-1,6-bisphosphate  (cytosol)
   Genes: CP102263_1_1115 or CP102263_1_3736

25. ITP:Sedoheptulose 7-phosphate 1-phosphotransferase (rxn01348_c0), EC 2.7.1.11
   ITP + Sedoheptulose7-phosphate → H+ + IDP + Sedoheptulose 1,7-bisphosphate  (cytosol)
   Genes: CP102263_1_1115 or CP102263_1_3736

26. ITP:D-Tagatose 6-phosphate 1-phosphotransferase (rxn02317_c0), EC 2.7.1.11
   ITP + D-Tagatose 6-phosphate → H+ + IDP + D-Tagatose 1,6-biphosphate  (cytosol)
   Genes: CP102263_1_1115 or CP102263_1_3736

27. ITP:D-fructose-6-phosphate 1-phosphotransferase (rxn15066_c0), EC 2.7.1.11
   ITP + 6-O-phosphonato-beta-D-fructofuranose → H+ + IDP + 1,6-di-O-phosphonato-beta-D-fructofuranose  (cytosol)
   Genes: CP102263_1_1115 or CP102263_1_3736

28. dATP:pyruvate 2-O-phosphotransferase (rxn00840_c0), EC 2.7.1.40
   H+ + Phosphoenolpyruvate + dADP → Pyruvate + dATP  (cytosol)
   Genes: CP102263_1_765

29. dGTP:pyruvate 2-O-phosphotransferase (rxn01354_c0), EC 2.7.1.40
   H+ + Phosphoenolpyruvate + dGDP → Pyruvate + dGTP  (cytosol)
   Genes: CP102263_1_765

30. NTP:pyruvate O2-phosphotransferase (rxn01667_c0), EC 2.7.1.40
   H+ + Phosphoenolpyruvate + NDP → Pyruvate + NTP  (cytosol)
   Genes: CP102263_1_765

31. ATP:D-fructose-6-phosphate 1-phosphotransferase (rxn00545_c0), EC 2.7.1.11
   ATP + D-fructose-6-phosphate → H+ + ADP + D-fructose-1,6-bisphosphate  (cytosol)
   Genes: CP102263_1_1115 or CP102263_1_3736

32. diphosphate:D-fructose-6-phosphate 1-phosphotransferase (rxn00551_c0), EC 2.7.1.90
   PPi + D-fructose-6-phosphate → H+ + Phosphate + D-fructose-1,6-bisphosphate  (cytosol)
   Genes: CP102263_1_1115 or CP102263_1_2208 or CP102263_1_3736

33. ATP:Sedoheptulose 7-phosphate 1-phosphotransferase (rxn01343_c0), EC 2.7.1.11
   ATP + Sedoheptulose7-phosphate → H+ + ADP + Sedoheptulose 1,7-bisphosphate  (cytosol)
   Genes: CP102263_1_1115 or CP102263_1_3736

34. ATP:D-tagatose-6-phosphate 1-phosphotransferase (rxn02314_c0), EC 2.7.1.11
   ATP + D-Tagatose 6-phosphate → H+ + ADP + D-Tagatose 1,6-biphosphate  (cytosol)
   Genes: CP102263_1_1115 or CP102263_1_3736

35. 3-Phospho-D-erythronate hydro-lyase (rxn02936_c0), EC 4.2.1.11
   3-Phospho-D-erythronate ⇌ H2O + Phosphoenol-4-deoxy-3-tetrulosonate  (cytosol)
   Genes: CP102263_1_2128 or CP102263_1_3385

36. diphosphate:beta-D-fructose-6-phosphate 1-phosphotransferase (rxn15298_c0), EC 2.7.1.90
   PPi + 6-O-phosphonato-beta-D-fructofuranose → H+ + Phosphate + 1,6-di-O-phosphonato-beta-D-fructofuranose  (cytosol)
   Genes: CP102263_1_1115 or CP102263_1_2208 or CP102263_1_3736

37. ATP:D-fructose-6-phosphate 1-phosphotransferase (rxn15493_c0), EC 2.7.1.11
   ATP + 6-O-phosphonato-beta-D-fructofuranose → H+ + ADP + 1,6-di-O-phosphonato-beta-D-fructofuranose  (cytosol)
   Genes: CP102263_1_1115 or CP102263_1_3736

Genes: CP102263_1_765, CP102263_1_2128, CP102263_1_3385, CP102263_1_1115, CP102263_1_3736, CP102263_1_2208, CP102263_1_160, CP102263_1_1735, CP102263_1_2142, CP102263_1_1991, CP102263_1_1387, CP102263_1_3184, CP102263_1_628